Pathway: beta-Alanine metabolism - Salmonella enterica subsp. enterica serovar Heidelberg 41578
KEGG pathway seeh00410
Organism: Salmonella enterica subsp. enterica serovar Heidelberg 41578 (Prokaryotes > Bacteria > Enterobacteria > Salmonella)
Genes are placed on KEGG's reference pathway by orthology. The organism may not use every step.
Class: Metabolism > Metabolism of other amino acids

## Reactions
Propenoyl-CoA <=> 3-Hydroxypropionyl-CoA. 3-Hydroxypropionyl-CoA <=> Propenoyl-CoA + H2O (R03045, EC 4.2.1.17). Catalysed by 3-hydroxyacyl-CoA dehydrogenase / enoyl-CoA hydratase / 3-hydroxybutyryl-CoA epimerase: fadJ (SEEH1578_21215); 3-hydroxyacyl-CoA dehydrogenase / enoyl-CoA hydratase / 3-hydroxybutyryl-CoA epimerase / enoyl-CoA isomerase: fadB (SEEH1578_05995).
beta-Alanine <=> 3-Oxopropanoate. beta-Alanine + 2-Oxoglutarate <=> 3-Oxopropanoate + L-Glutamate (R00908, EC 2.6.1.19). Catalysed by 4-aminobutyrate aminotransferase / (S)-3-amino-2-methylpropionate transaminase / 5-aminovalerate transaminase: SEEH1578_22770.
beta-Alanine => Pantothenate. ATP + (R)-Pantoate + beta-Alanine <=> AMP + Diphosphate + Pantothenate (R02473, EC 6.3.2.1). Catalysed by pantoate--beta-alanine ligase: panC (SEEH1578_10020).
L-Aspartate => beta-Alanine. L-Aspartate <=> beta-Alanine + CO2 (R00489, EC 4.1.1.11). Catalysed by aspartate 1-decarboxylase: SEEH1578_10015.
5,6-Dihydrouracil <=> Uracil. 5,6-Dihydrouracil + NAD+ <=> Uracil + NADH + H+ (R00977, EC 1.3.1.1). Catalysed by dihydropyrimidine dehydrogenase (NAD+) subunit PreT: SEEH1578_20205; dihydropyrimidine dehydrogenase (NAD+) subunit PreA: SEEH1578_20210.
4-Aminobutyraldehyde => 4-Aminobutanoate. 4-Aminobutyraldehyde + NAD+ + H2O <=> 4-Aminobutanoate + NADH + H+ (R02549, EC 1.2.1.19). Catalysed by aminobutyraldehyde dehydrogenase: SEEH1578_17235.
